One subsystem of Clostridium_sp_M62 (aitorres2/Analysis-of-Metabolic-Interactions-in-a-Synthetic-Consortium-Including-Butyrogenic-Gut-Microbes), a genome-scale metabolic model of an organism or community that the file does not name: 3 reactions.

1. ATP:D-fructose 6-phosphotransferase, EC 2.7.1.4
   ATP + D-Fructose => H+ + ADP + D-fructose-6-phosphate  (cytosol)
   KEGG R00760; MetaNetX MNXR106668

2. ATP:D-fructose 6-phosphotransferase, EC 2.7.1.4
   ATP + D-Fructose => H+ + ADP + 6-O-phosphonato-beta-D-fructofuranose  (cytosol)

3. ATP:D-fructose 6-phosphotransferase, EC 2.7.1.4
   ATP + FRUCTOSE => H+ + ADP + 6-O-phosphonato-beta-D-fructofuranose  (cytosol)

Subsystem: mannitol cycle